One subsystem of Path2Models BMID000000141858, a genome-scale metabolic model of Bifidobacterium animalis subsp. lactis CNCM I-2494: 2 reactions and 1 gene.
The model assigns no subsystems; reactions are grouped by the KEGG pathway of their KEGG reaction, so a group may be only a fragment of its pathway. Arrows are two-way because the pipeline did not curate directions.

- glycocholate + H2O <=> glycine + cholate in the intracellular. Glycocholate amidohydrolase (EC 3.5.1.24), encoded by BALAC2494_00268.
- H2O + Taurocholate <=> taurine + cholate in the intracellular. Taurocholate amidohydrolase (EC 3.5.1.24), encoded by BALAC2494_00268.

Subsystem: Primary bile acid biosynthesis